Lactobacillus casei BD-II (Tjmoutinho/Lactobacillus): Butanoate metabolism
Organism: Lacticaseibacillus casei
3 reactions and 4 genes.
The model file names no subsystems; reactions are grouped by the subsystem or pathway that their identifiers have in BiGG, VMH, KEGG or MetaCyc, so a group may be only a fragment of its pathway.

1. (R)-Acetoin racemase, EC 5.1.2.4
   ACTN ⇌ (S)-Acetoin  (cytosol)
   Genes: 998820_._3_._peg_._1804 or 998820_._3_._peg_._2894

2. rxn02527, EC 1.1.1.-
   NADH + H+ + Butanal ⇌ NAD + n-Butanol  (cytosol)
   Genes: 998820_._3_._peg_._2270

3. Acetoacetate:CoA ligase (AMP-forming), EC 6.2.1.16
   ATP + CoA + Acetoacetate → PPi + AMP + H+ + Acetoacetyl-CoA  (cytosol)
   Genes: 998820_._3_._peg_._2596

Genes: 998820_._3_._peg_._1804, 998820_._3_._peg_._2894, 998820_._3_._peg_._2270, 998820_._3_._peg_._2596